Ether lipid metabolism in Helicobacter pylori (strain India7)
Subsystem of Path2Models BMID000000142731, a genome-scale metabolic model of Helicobacter pylori (strain India7). It holds 4 reactions and 1 gene.
The model assigns no subsystems; reactions are grouped by the KEGG pathway of their KEGG reaction, so a group may be only a fragment of its pathway. Arrows are two-way because the pipeline did not curate directions.

reaction | equation | compartment | EC | gene rule | PMID
Plasmanylcholine 2-acylhydrolase | 1-alkyl-sn-glycero-3-phosphocholine + fatty acid anion ⇌ 2-acyl-1-alkyl-sn-glycero-3-phosphocholine + H2O | intracellular | 3.1.1.4 | HPIN_04400 | -
Acyl-CoA:1-alkyl-sn-glycero-3-phosphocholine O-acyltransferase | 1-alkyl-sn-glycero-3-phosphocholine + acyl-CoA ⇌ CoA + 2-acyl-1-alkyl-sn-glycero-3-phosphocholine | intracellular | 2.3.1.23, 2.3.1.63 | HPIN_04400 | -
Plasmenylethanolamine 2-acylhydrolase | 1-(alk-1-enyl)-sn-glycero-3-phosphoethanolamine + fatty acid anion ⇌ 1-(alk-1-enyl)-2-acyl-sn-glycero-3-phosphoethanolamine + H2O | intracellular | 3.1.1.4 | HPIN_04400 | -
Acyl-CoA:1-alkenylglycerophosphoethanolamine O-acyltransferase | CoA + 1-(alk-1-enyl)-2-acyl-sn-glycero-3-phosphoethanolamine ⇌ acyl-CoA + 1-(alk-1-enyl)-sn-glycero-3-phosphoethanolamine | intracellular | 2.3.1.121 | HPIN_04400 | -